One subsystem of Tepidimicrobiaceae_MAG_01_testmultiplegenomes (TheMEMOLab/SalmonMicrobialGenomeAtlas_SMGA), a genome-scale metabolic model of an organism or community that the file does not name: 3 reactions and 3 genes.

- Succinyl-CoA <=> (R)-methylmalonyl-CoA(5-) in the cytosol. Methylmalonyl-CoA mutase, encoded by Tepidimicrobiaceae_MAG_01__testmultiplegenomes.RAST.CDS.695.
- (R)-methylmalonyl-CoA(5-) <=> (S)-methylmalonyl-CoA(5-) in the cytosol. methylmalonyl-CoA epimerase (EC 5.1.99.1), encoded by Tepidimicrobiaceae_MAG_01__testmultiplegenomes.RAST.CDS.692.
- ATP + Bicarbonate + Propanoyl-CoA => ADP + proton + (S)-methylmalonyl-CoA(5-) + hydrogenphosphate in the cytosol. Propionyl-CoA carboxylase (EC 6.4.1.3), encoded by Tepidimicrobiaceae_MAG_01__testmultiplegenomes.RAST.CDS.691.

Genes: Tepidimicrobiaceae_MAG_01__testmultiplegenomes.RAST.CDS.692, Tepidimicrobiaceae_MAG_01__testmultiplegenomes.RAST.CDS.695, Tepidimicrobiaceae_MAG_01__testmultiplegenomes.RAST.CDS.691

Subsystem: Propanoate metabolism